One subsystem of 694055.4 (emmamglass/ProbioticsAndWomensHealth), a genome-scale metabolic model of Ornithinibacillus contaminans: 3 reactions and 2 genes.
The model file names no subsystems; reactions are grouped by the subsystem or pathway that their identifiers have in BiGG, VMH, KEGG or MetaCyc, so a group may be only a fragment of its pathway.
The model names genes by KEGG entries, such as sku:Sulku_2659. These are probably homologs, not this organism's own genes.

reaction | equation | compartment | EC | gene rule | PMID
Plasmanylcholine 2-acylhydrolase | 1-Radyl-2-acyl-sn-glycero-3-phosphocholine + H2O <-> 1-Alkyl-sn-glycero-3-phosphocholine + Carboxylic acid + H+ | cytosol | 3.1.1.4 | sku:Sulku_2659 | -
Plasmenylethanolamine 2-acylhydrolase | Plasmenylethanolamine + H2O <-> 1-Alkenylglycerophosphoethanolamine + Carboxylic acid + H+ | cytosol | 3.1.1.4 | sku:Sulku_2659 | -
R07385 | H2O + Plasmenylethanolamine <-> 2-Acyl-1-(1-alkenyl)-sn-glycero-3-phosphate + H+ + Aminoethanol | cytosol | 3.1.4.4 | pprf:DPRO_1097 | -

Subsystem: Ether lipid metabolism